Model Exported from COBRA Toolbox (emilpaulitz/PCM): MetaCyc:GDP-mannose biosynthesis
Organism: Arabidopsis thaliana
4 reactions and 8 genes.

- alpha-D-Glucose 6-phosphate <=> D-Fructose 6-phosphate in the chloroplast. alpha-D-Glucose 6-phosphate ketol-isomerase (EC 5.3.1.9), encoded by PGI1 [At4g24620].
- 2 H+, proton + D-Mannose 6-phosphate <=> D-Fructose 6-phosphate in the chloroplast. D-mannose-6-phosphate aldose-ketose-isomerase (EC 5.3.1.8), encoded by Potri.004G099100 or Potri.017G115500. Evidence and GPR from Uniprot or BRENDA
- 2 H+, proton + D-Mannose 6-phosphate <=> D-Mannose 1-phosphate in the chloroplast. D-mannose 6-phosphate 1,6-phosphomutase (EC 5.4.2.8), encoded by GRMZM2G067908_T02.CDS or GRMZM2G069676_T02.CDS or GRMZM2G067908_T01.CDS or GRMZM2G069676_T03.CDS or GRMZM2G069676_T01.CDS. Evidence and GPR from Uniprot or BRENDA
- Guanosine triphosphate + H+, proton + D-Mannose 1-phosphate => Diphosphate, Pyrophosphate + GDP-mannose in the chloroplast. GTP:alpha-D-mannose-1-phosphate guanylyltransferase (EC 2.7.7.13), no gene assigned. Imported from aragem model, gpr from Uniprot

Genes: PGI1, GRMZM2G067908_T02.CDS, GRMZM2G069676_T02.CDS, GRMZM2G067908_T01.CDS, GRMZM2G069676_T03.CDS, GRMZM2G069676_T01.CDS, Potri.004G099100, Potri.017G115500